One subsystem of 698954.3 (emmamglass/bacterialvaginosis_interactions), a genome-scale metabolic model of Gardnerella vaginalis 6420B: 8 reactions and 7 genes.
The model file names no subsystems; reactions are grouped by the subsystem or pathway that their identifiers have in BiGG, VMH, KEGG or MetaCyc, so a group may be only a fragment of its pathway.
Gene identifiers with a prefix, such as gva:HMPREF0424_1234, appear to be sequence matches in KEGG and can belong to other species.

1. 1.1.1.8-RXN, EC 1.1.1.94
   NAD + Glycerol-3-phosphate <-> NADH + Glycerone-phosphate + H+  (cytosol)
   Genes: gva:HMPREF0424_1234

2. Glycerol-3-Phosphate Dehydrogenase (Nad(P)+)-(Nadp), EC 1.1.1.94
   NADP + Glycerol-3-phosphate <-> NADPH + H+ + Glycerone-phosphate  (cytosol)
   Genes: gva:HMPREF0424_1234

3. Phsophatidyl-L-serine carboxy-lyase, EC 4.1.1.65
   ps_BS + H+ <-> Phosphatidylethanolamine + CO2  (cytosol)
   Genes: tts:Ththe16_1193

4. cardiolipin synthase, EC 2.7.8.-
   2 Phosphatidylglycerol <-> Glycerol + Cardiolipin  (cytosol)
   Genes: xph:XppCFBP6546_13635

5. Cdp-Diacylglycerol:Phosphatidylglycerol 3-Phosphatidyltransferase, EC 2.7.8.-
   CDP-diacylglycerol + Phosphatidylglycerol <-> Cardiolipin + CMP + H+  (cytosol)
   Genes: gva:HMPREF0424_0802

6. CTP:phosphatidate cytidyltransferase, EC 2.7.7.41
   CTP + 1,2-diacyl-sn-glycerol 3-phosphate <-> PPi + CDP-diacylglycerol  (cytosol)
   Genes: gva:HMPREF0424_0805

7. CDPdiacylglycerol:sn-glycerol-3-phosphate 3-phosphatidyltransferase, EC 2.7.8.5
   Glycerol-3-phosphate + CDP-diacylglycerol <-> Phosphatidylglycerophosphate + CMP + H+  (cytosol)
   Genes: gva:HMPREF0424_0840 or gva:HMPREF0424_1023

8. CTP:sn-glycerol-3-phosphate cytidylyltransferase, EC 2.7.7.39
   CTP + Glycerol-3-phosphate <-> CDPglycerol + PPi  (cytosol)

Subsystem: Glycerophospholipid metabolism